Purine metabolism in Helicobacter pylori oki154
Subsystem of 1382923.3 (emmamglass/PATHGENN), a genome-scale metabolic model of Helicobacter pylori oki154. It holds 54 reactions and 40 genes.
The model file names no subsystems; reactions are grouped by the subsystem or pathway that their identifiers have in BiGG, VMH, KEGG or MetaCyc, so a group may be only a fragment of its pathway.
Gene identifiers with a prefix, such as hpye:HPOKI154_06135, appear to be sequence matches in KEGG and can belong to other species.

1. Phosphoribosylglycinamide Synthetase (rxn27916_c), EC 6.3.4.13
   Glycine + 5-Phosphoribosylamine + ATP => GAR + ADP + Phosphate + H+  (cytosol)
   Genes: hpye:HPOKI154_06135

2. Deoxyguanosine:orthophosphate ribosyltransferase (rxn01446_c), EC 2.4.2.1, 2.4.2.4
   Guanine + deoxyribose-1-phosphate => Deoxyguanosine + Phosphate  (cytosol)
   Genes: grl:LPB144_01320 or hpu:HPCU_05995

3. Deoxyinosine:orthophosphate ribosyltransferase (rxn01985_c), EC 2.4.2.1, 2.4.2.4
   HYXN + deoxyribose-1-phosphate => Deoxyinosine + Phosphate  (cytosol)
   Genes: grl:LPB144_01320 or hpu:HPCU_05995

4. Adp-Ribose Pyrophosphatase (rxn28560_c), EC 3.6.1.-, 3.6.1.13, 3.6.1.21
   ADPribose + H2O => ribose-5-phosphate + AMP + 2 H+  (cytosol)
   Genes: ndo:DDD_3093

5. 2',3'-Cyclic GMP 3'-nucleotidohydrolase (rxn19339_c), EC 3.1.4.16
   2',3'-Cyclic GMP + H2O <=> Gp + H+  (cytosol)
   Genes: hpye:HPOKI154_06240 or hpye:HPOKI154_00605

6. 3'-nucleotidase (GMP) (rxn17765_c), EC 3.1.3.6
   H2O + Gp => Phosphate + Guanosine  (cytosol)
   Genes: hpye:HPOKI154_06240 or hpye:HPOKI154_00605

7. 5'-AMP nucleotidase (rxn30908_c), EC 3.1.3.5
   H2O + GMP <=> Phosphate + Guanosine  (cytosol)
   Genes: tnr:Thena_1171 or hpye:HPOKI154_04725

8. 2',3'-Cyclic AMP 3'-nucleotidohydrolase (rxn19338_c), EC 3.1.4.16
   2',3'-Cyclic AMP + H2O <=> 3'-AMP + H+  (cytosol)
   Genes: hpye:HPOKI154_06240 or hpye:HPOKI154_00605

9. 3'-Adenosine monophosphate phosphohydrolase (rxn17763_c), EC 3.1.3.6
   H2O + 3'-AMP => Phosphate + Adenosine  (cytosol)
   Genes: hpye:HPOKI154_06240 or hpye:HPOKI154_00605

10. Purine Nucleoside Phosphorylase (rxn30188_c), EC 2.4.2.1
   Adenosine + Phosphate <=> Adenine + Ribose 1-phosphate  (cytosol)
   Genes: grl:LPB144_01320 or hpu:HPCU_05995

11. Deoxyadenosine:orthophosphate ribosyltransferase (rxn01859_c), EC 2.4.2.1
   Adenine + deoxyribose-1-phosphate => Deoxyadenosine + Phosphate  (cytosol)
   Genes: grl:LPB144_01320 or hpu:HPCU_05995

12. ADENPRIBOSYLTRAN-RXN (rxn38024_c), EC 2.4.2.7, 2.4.2.8
   PRPP + Adenine => PPi + AMP + H+  (cytosol)
   Genes: syf:Synpcc7942_2454 or hpye:HPOKI154_02935

13. Inosine:Phosphate Alpha-D-Ribosyltransferase (rxn01358_c), EC 2.4.2.1, 2.4.2.15
   HYXN + Ribose 1-phosphate => Inosine + Phosphate  (cytosol)
   Genes: grl:LPB144_01320 or hpu:HPCU_05995

14. 5'-AMP nucleotidase (rxn30907_c), EC 3.1.3.5, 3.1.3.99
   H2O + IMP <=> Phosphate + Inosine  (cytosol)
   Genes: tnr:Thena_1171 or hpye:HPOKI154_04725

15. Xanthosine:Orthophosphate Ribosyltransferase (rxn33382_c), EC 2.4.2.-, 2.4.2.1
   XAN + Ribose 1-phosphate => Xanthosine + Phosphate  (cytosol)
   Genes: grl:LPB144_01320 or hpu:HPCU_05995

16. Purine Nucleoside Phosphorylase (rxn30189_c), EC 2.4.2.1, 2.4.2.15
   Guanine + Ribose 1-phosphate => Guanosine + Phosphate  (cytosol)
   Genes: grl:LPB144_01320 or hpu:HPCU_05995

17. Adenylate Cyclase, Nucleus (rxn35429_c), EC 4.6.1.1
   ATP => cAMP + PPi + H+  (cytosol)
   Genes: oni:Osc7112_4342 or lep:Lepto7376_4199

18. Adenosine 3',5'-Phosphate 5'-Nucleotidohydrolase, Nucleus (rxn35432_c), EC 3.1.4.17, 3.1.4.53
   H2O + cAMP => AMP + H+  (cytosol)
   Genes: nga:Ngar_c25140

19. Guanylate Cyclase, Nucleus (rxn35443_c), EC 4.6.1.1, 4.6.1.2
   GTP => cGMP + PPi + H+  (cytosol)
   Genes: oni:Osc7112_4342 or lep:Lepto7376_4199

20. 3.6.4.9-RXN (rxn38233_c), EC 3.6.1.15, 3.6.1.3, 3.6.1.5
   H2O + ATP => ADP + Phosphate + H+  (cytosol)
   Genes: mmet:MCMEM_1767 or hpye:HPOKI154_07530 or abt:ABED_0456 or hpye:HPOKI154_01985

21. Sulfate Adenylyltransferase (rxn33490_c), EC 2.7.7.4
   APS + PPi => Sulfate + ATP  (cytosol)
   Genes: bra:BRADO1063 or fla:SY85_11130 or ahu:A6A40_03165 or brk:CWS35_01960 or ccoi:YSU_00810 or pmob:HG718_01310

22. Adenylylsulfate Kinase (rxn27688_c), EC 2.7.1.25
   ATP + APS <=> 3-phosphoadenylylsulfate + ADP + H+  (cytosol)
   Genes: bra:BRADO1063 or ahu:A6A40_03165 or brk:CWS35_01960 or pmob:HG718_01310

23. Gtp Diphosphokinase (rxn33193_c), EC 2.7.6.5
   ATP + GTP <=> AMP + 2 H+ + Guanosine 5'-triphosphate,3'-diphosphate  (cytosol)
   Genes: hpye:HPOKI154_03945

24. Guanosine-5'-Triphosphate,3'-Diphosphate Pyrophosphatase (rxn33412_c), EC 3.6.1.11, 3.6.1.40
   Guanosine 5'-triphosphate,3'-diphosphate + H2O => Guanosine 3',5'-bis(diphosphate) + Phosphate + H+  (cytosol)
   Genes: hpye:HPOKI154_01515

25. Guanosine-3',5'-bis(diphosphate) 3'-pyrophosphohydrolase (rxn33062_c), EC 3.1.7.2
   H2O + Guanosine 3',5'-bis(diphosphate) => PPi + GDP  (cytosol)
   Genes: hpye:HPOKI154_03945

26. APS:ATP adenylyltransferase (rxn35431_c), EC 2.7.7.53
   ATP + APS => AppppA + Sulfate + H+  (cytosol)
   Genes: trl:A3L10_05800 or hpye:HPOKI154_03760

27. ADP:ATP adenylyltransferase (rxn35428_c), EC 2.7.7.53
   ATP + ADP => Phosphate + H+ + AppppA  (cytosol)
   Genes: trl:A3L10_05800 or hpye:HPOKI154_03760

28. Diphosphate 5-Phospho-Alpha-D-Ribosyltransferase (rxn32386_c), EC 2.4.2.22, 2.4.2.7, 2.4.2.8
   PRPP + Guanine => PPi + H+ + GMP  (cytosol)
   Genes: syf:Synpcc7942_2454 or hpye:HPOKI154_03730 or hpye:HPOKI154_02935

29. Guanylate Kinase (rxn32176_c), EC 2.7.4.8
   ATP + H+ + GMP <=> ADP + GDP  (cytosol)
   Genes: hpp:HPP12_0318

30. Inosine-5'-Phosphate:Nadp+ Oxidoreductase (Aminating) (rxn00837_c), EC 1.6.6.8, 1.7.1.7
   NADPH + 2 H+ + GMP => NADP + NH3 + IMP  (cytosol)
   Genes: hpye:HPOKI154_04365

31. ADENYLOSUCCINATE-SYNTHASE-RXN (rxn27686_c), EC 6.3.4.4
   IMP + GTP + L-Aspartate => GDP + Adenylosuccinate + Phosphate + 2 H+  (cytosol)
   Genes: hpye:HPOKI154_01400

32. 6-N-(1,2-dicarboxyethyl)AMP AMP-lyase (rxn27708_c), EC 4.3.2.2
   Adenylosuccinate <=> AMP + Fumarate  (cytosol)
   Genes: hpye:HPOKI154_05540

33. 6-N-(1,2-Dicarboxyethyl)Amp Amp-Lyase (rxn35698_c), EC 4.3.2.2
   SAICAR <=> Fumarate + AICAR  (cytosol)
   Genes: hpye:HPOKI154_05540

34. IMP dehydrogenase (rxn27944_c), EC 1.1.1.205
   H2O + NAD + IMP <=> NADH + H+ + XMP  (cytosol)
   Genes: hpye:HPOKI154_04240

35. Gmp Synthetase (rxn27919_c), EC 6.3.4.1, 6.3.5.2
   XMP + ATP + NH3 => GMP + PPi + AMP + 3 H+  (cytosol)
   Genes: hpye:HPOKI154_05185

36. GMP synthase (rxn38134_c), EC 6.3.5.2
   H2O + ATP + L-Glutamine + XMP => PPi + AMP + L-Glutamate + 3 H+ + GMP  (cytosol)
   Genes: hpye:HPOKI154_05185

37. Xanthosine 5'-Phosphate Phosphohydrolase (rxn33762_c), EC 3.1.3.5
   H2O + XMP => Phosphate + Xanthosine  (cytosol)
   Genes: tnr:Thena_1171 or hpye:HPOKI154_04725

38. 1-(5'-Phosphoribosyl)-5-Amino-4-Imidazolecarboxamide:Pyrophosphate Phosphoribosyltransferase (rxn03039_c), EC 2.4.2.7
   5-Amino-4-imidazolecarboxyamide + PRPP => AICAR + PPi + H+  (cytosol)
   Genes: syf:Synpcc7942_2454 or hpye:HPOKI154_02935

39. Atp:Damp Phosphotransferase (rxn32473_c), EC 2.7.4.11, 2.7.4.3
   dAMP + ATP + H+ <=> dADP + ADP  (cytosol)
   Genes: hpyd:HPOKI128_02945

40. 2'-Deoxyadenosine 5'-diphosphate:oxidized-thioredoxin (rxn30428_c), EC 1.17.4.1
   ADP + trdrd <=> H2O + dADP + trdox  (cytosol)
   Genes: hpye:HPOKI154_03455 or hpyd:HPOKI128_05135

41. Dadp Phosphotransferase (rxn31847_c), EC 2.7.4.6
   ATP + dADP <=> dATP + ADP  (cytosol)
   Genes: hpye:HPOKI154_01065

42. 2'-Deoxyguanosine 5'-diphosphate:oxidized-thioredoxin (rxn30429_c), EC 1.17.4.1
   GDP + trdrd <=> H2O + dGDP + trdox  (cytosol)
   Genes: hpye:HPOKI154_03455 or hpyd:HPOKI128_05135

43. Dgmp Phosphotransferase (rxn32939_c), EC 2.7.4.12, 2.7.4.8
   dGMP + ATP + H+ <=> dGDP + ADP  (cytosol)
   Genes: hpp:HPP12_0318

44. Dgdp Phosphotransferase (rxn33383_c), EC 2.7.4.6
   ATP + dGDP <=> dGTP + ADP  (cytosol)
   Genes: hpye:HPOKI154_01065

45. Adenylokinase (rxn27685_c), EC 2.7.4.3
   ATP + AMP + H+ <=> 2 ADP  (cytosol)
   Genes: hpyd:HPOKI128_02945

46. 5'-Nucleotidase (rxn31973_c), EC 3.1.3.5
   H2O + AMP => Phosphate + Adenosine  (cytosol)
   Genes: tnr:Thena_1171 or hpye:HPOKI154_04725

47. 2'-Deoxyguanosine 5'-monophosphate phosphohydrolase (rxn32378_c), EC 3.1.3.5
   H2O + dGMP => Phosphate + Deoxyguanosine  (cytosol)
   Genes: tnr:Thena_1171 or hpye:HPOKI154_04725 or hsd:SD1D_2073

48. 2'-Deoxyadenosine 5'-monophosphate phosphohydrolase (rxn33474_c), EC 3.1.3.5
   H2O + dAMP => Phosphate + Deoxyadenosine  (cytosol)
   Genes: tnr:Thena_1171 or hpye:HPOKI154_04725 or hsd:SD1D_2073

49. Xmp:Pyrophosphate Phosphoribosyltransferase (rxn33365_c), EC 2.4.2.22, 2.4.2.8
   PRPP + XAN => PPi + H+ + XMP  (cytosol)
   Genes: hpye:HPOKI154_03730

50. ATP:IDP phosphotransferase (rxn33573_c), EC 2.7.4.6
   IDP + ATP <=> ITP + ADP  (cytosol)
   Genes: hpye:HPOKI154_01065

51. ATP:ADP phosphatransferase (rxn14393_c)
   =>
   Genes: hpye:HPOKI154_01065 Closed in the default model.

52. Gdp Phosphotransferase (rxn33024_c), EC 2.7.4.6
   ATP + GDP <=> ADP + GTP  (cytosol)
   Genes: hpye:HPOKI154_01065

53. Atp:Didp Phosphotransferase (rxn02517_c), EC 2.7.4.6
   dIDP + ATP <=> dITP + ADP  (cytosol)
   Genes: hpye:HPOKI154_01065

54. Allantoinase (rxn19141_c), EC 3.5.2.5
   (S)-(+)-allantoin + H2O => Allantoate + H+  (cytosol)
   Genes: elq:Ga0102493_11601

Genes: hpye:HPOKI154_06135, grl:LPB144_01320, hpu:HPCU_05995, ndo:DDD_3093, hpye:HPOKI154_05185, hpye:HPOKI154_06240, hpye:HPOKI154_00605, oni:Osc7112_4342, lep:Lepto7376_4199, hpye:HPOKI154_01400, hpye:HPOKI154_01515, mmet:MCMEM_1767, hpye:HPOKI154_07530, abt:ABED_0456, hpye:HPOKI154_01985, nga:Ngar_c25140, bra:BRADO1063, fla:SY85_11130, ahu:A6A40_03165, brk:CWS35_01960, ccoi:YSU_00810, pmob:HG718_01310, hpye:HPOKI154_04240, hpye:HPOKI154_03945, trl:A3L10_05800, hpye:HPOKI154_03760, syf:Synpcc7942_2454, hpye:HPOKI154_02935, hpye:HPOKI154_03730, hpyd:HPOKI128_02945, hpp:HPP12_0318, tnr:Thena_1171, hpye:HPOKI154_04725, hsd:SD1D_2073, hpye:HPOKI154_03455, hpyd:HPOKI128_05135, hpye:HPOKI154_01065, elq:Ga0102493_11601, hpye:HPOKI154_04365, hpye:HPOKI154_05540